v4.1.2 (Halion1/dFBA-Y.lipo): Meiosis - yeast
Organism: Yarrowia lipolytica
5 reactions and 4 genes.

1. adenylate cyclase (y000147), EC 4.6.1.1
   ATP → 3',5'-cyclic AMP + diphosphate  (cytoplasm)
   Genes: YALI0B18759g
   Note: Reaction included due to orthology with S. cerevisiae gene, added by getModelFromHomology

2. D-fructose transport (y001134)
   D-fructose [extracellular] + H+ [extracellular] → D-fructose [cytoplasm] + H+ [cytoplasm]
   Genes: YALI0F19184g
   Note: Reaction included due to orthology and bidirectional BLAST with S. cerevisiae gene, added by getModelFromHomology

3. D-galactose transport (y001135)
   D-galactose [extracellular] + H+ [extracellular] → D-galactose [cytoplasm] + H+ [cytoplasm]
   Genes: YALI0F19184g
   Note: Reaction included due to orthology and bidirectional BLAST with S. cerevisiae gene, added by getModelFromHomology

4. D-mannose transport (y001139)
   D-mannose [extracellular] + H+ [extracellular] → D-mannose [cytoplasm] + H+ [cytoplasm]
   Genes: YALI0F19184g
   Note: Reaction included due to orthology and bidirectional BLAST with S. cerevisiae gene, added by getModelFromHomology

5. glucose transport (y001166)
   D-glucose [extracellular] → D-glucose [cytoplasm]
   Genes: YALI0A14212g or YALI0B00396g or YALI0F19184g
   Evidence: PMID 10618490

Genes: YALI0B18759g, YALI0F19184g, YALI0A14212g, YALI0B00396g